Vitamin B6 metabolism in Kingella kingae
Subsystem of KBase model GCF_001458475.1, a genome-scale metabolic model of Kingella kingae. It holds 8 reactions and 6 genes.
The model file names no subsystems; reactions are grouped by the subsystem or pathway that their identifiers have in BiGG, VMH, KEGG or MetaCyc, so a group may be only a fragment of its pathway.

reaction | equation | compartment | EC | gene rule | PMID
rxn04070_c0: pyridoxine 5'-phosphate synthase | 1-deoxy-D-xylulose5-phosphate + 3-Amino-2-oxopropyl phosphate → 2 H2O + Phosphate + H+ + Pyridoxine phosphate | cytosol | 2.6.99.2 | KKKWG1_RS05145 | -
rxn00209_c0: Pyridoxine 5-phosphate:oxygen oxidoreductase (deaminating) | O2 + Pyridoxine phosphate → Pyridoxal phosphate + H2O2 | cytosol | 1.4.3.5 | KKKWG1_RS02795 | -
rxn01331_c0: D-erythrose 4-phosphate:NAD+ oxidoreductase | H2O + NAD + D-Erythrose4-phosphate → NADH + 2 H+ + 4-Phosphoerythronate | cytosol | 1.2.1.72 | KKKWG1_RS01335 | -
rxn00208_c0: Pyridoxamine-5'-phosphate:oxygen oxidoreductase (deaminating) | H2O + O2 + Pyridoxamine phosphate → NH3 + Pyridoxal phosphate + H2O2 | cytosol | 1.4.3.5 | KKKWG1_RS02795 | -
rxn03951_c0: NAD-dependent threonine 4-phosphate dehydrogenase | NAD + 4-(Phosphonooxy)-threonine ⇌ NADH + H+ + 2-Amino-3-oxo-4-phosphonooxybutyrate | cytosol | 1.1.1.262 | KKKWG1_RS10665 | -
rxn03446_c0: O-Phospho-4-hydroxy-L-threonine phospho-lyase (adding water) | H2O + 4-(Phosphonooxy)-threonine → Phosphate + 4-Hydroxy-L-threonine | cytosol | 4.2.3.1 | KKKWG1_RS02425 | -
rxn03445_c0: O-Phospho-4-hydroxy-L-threonine:2-oxoglutarate aminotransferase | 2-Oxoglutarate + 4-(Phosphonooxy)-threonine ⇌ L-Glutamate + 2-Oxo-3-hydroxy-4-phosphobutanoate | cytosol | 2.6.1.52 | KKKWG1_RS07860 | -
rxn05144_c0: Pyridoxal 5-phosphate synthase | L-Glutamine + Glyceraldehyde3-phosphate + D-Ribulose5-phosphate → 3 H2O + Phosphate + Pyridoxal phosphate + L-Glutamate + H+ | cytosol | - | - | -

Genes: KKKWG1_RS05145, KKKWG1_RS01335, KKKWG1_RS02795, KKKWG1_RS10665, KKKWG1_RS02425, KKKWG1_RS07860